Path2Models BMID000000141942: Dioxin degradation
Organism: Xanthomonas campestris pv. campestris (strain 8004)
8 reactions and 6 genes.
The model assigns no subsystems; reactions are grouped by the KEGG pathway of their KEGG reaction, so a group may be only a fragment of its pathway. Arrows are two-way because the pipeline did not curate directions.

- H(+) + NADH(2-) + biphenyl + dioxygen <=> (1S,2R)-3-phenylcyclohexa-3,5-diene-1,2-diol + NAD(+) in the intracellular. biphenyl,NADH2:oxygen oxidoreductase (2,3-hydroxylating) (EC 1.14.12.18), encoded by XC_1342. KEGG R05263.
- H(+) + biphenyl + dioxygen + NADPH <=> (1S,2R)-3-phenylcyclohexa-3,5-diene-1,2-diol + NADP(+) in the intracellular. biphenyl,NADH:oxygen oxidoreductase (2,3-hydroxylating) (EC 1.14.12.18), encoded by XC_1342. KEGG R05264.
- H(+) + dioxygen + NADPH + 4-chlorobiphenyl <=> NADP(+) + (1S,2R)-3-(4-chlorophenyl)cyclohexa-3,5-diene-1,2-diol in the intracellular. R05262 (EC 1.14.12.18), encoded by XC_1342. KEGG R05262.
- H(+) + NADH(2-) + dioxygen + 4-chlorobiphenyl <=> (1S,2R)-3-(4-chlorophenyl)cyclohexa-3,5-diene-1,2-diol + NAD(+) in the intracellular. biphenyl,NADH:oxygen oxidoreductase (2,3-hydroxylating) (EC 1.14.12.18), encoded by XC_1342. KEGG R05261.
- H(+) + NADH(2-) + acetyl-CoA(4-) <=> CoA + acetaldehyde + NAD(+) in the intracellular. acetaldehyde:NAD+ oxidoreductase (CoA-acetylating) (EC 1.2.1.10), encoded by MetaCyc_GCQG_2452_MONOMER or MetaCyc_GCQG_3449_MONOMER. KEGG R00228.
- pyruvate + acetaldehyde <=> 4-hydroxy-2-oxopentanoate in the intracellular. 4-hydroxy-2-oxopentanoate pyruvate-lyase (acetaldehyde-forming) (EC 4.1.3.39), encoded by MetaCyc_GCQG_1108_MONOMER. KEGG R00750.
- H2O + 2-Hydroxy-2,4-pentadienoate <=> 4-hydroxy-2-oxopentanoate in the intracellular. R02601 (EC 4.2.1.-, 4.2.1.80), encoded by XC_0154 or MetaCyc_GCQG_151_MONOMER. KEGG R02601.
- H(+) + (3E)-2-oxohex-3-enedioate <=> CO(2) + 2-Hydroxy-2,4-pentadienoate in the intracellular. 4-Oxalocrotonate carboxy-lyase (EC 4.1.1.77), no gene assigned. KEGG R02602.